1163739.3 (emmamglass/PATHGENN): Porphyrin and chlorophyll metabolism
Organism: Helicobacter pylori Shi417
14 reactions and 15 genes.
The model file names no subsystems; reactions are grouped by the subsystem or pathway that their identifiers have in BiGG, VMH, KEGG or MetaCyc, so a group may be only a fragment of its pathway.
Identifiers like abri:DFR85_08545 are KEGG genes, often of other species, which seem to stand in for this genome's matching genes.

1. Magnesium-protoporphyrin IX chelatase, EC 6.6.1.1
   Mg + Protoporphyrin + H2O + ATP <=> Mg-protoporphyrin IX + ADP + Phosphate + 3 H+  (cytosol)
   Genes: abri:DFR85_08545

2. Atp-Dependent Ferredoxin:Protochlorophyllide-A 7,8-Oxidoreductase, EC 1.18.-.-, 1.3.7.7
   Protochlorophyllide + H2O + ATP + H+ <=> Chlorophyllide + ADP + Phosphate  (cytosol)
   Genes: bro:BRAD285_5759

3. FCLT, EC 4.99.1.1
   Fe2+ + Protoporphyrin <=> Heme + 2 H+  (cytosol)
   Genes: hhr:HPSH417_05085

4. S-Adenosyl-L-Methionine:Cobalt-Precorrin-5B (C1)-Methyltransferase, EC 2.1.1.195
   Cobalt-precorrin 5B + S-Adenosyl-L-methionine <=> Cobalt-precorrin 6 + S-Adenosyl-homocysteine + H+  (cytosol)
   Genes: pth:PTH_0951 or fpra:CG447_11805

5. Anaerobic Cobalt Chelatase, EC 4.99.1.3
   Co2+ + Sirohydrochlorin <=> Cobalt-precorrin 2 + 2 H+  (cytosol)
   Genes: kal:KALB_1452

6. CobT, EC 2.4.2.21
   Dimethylbenzimidazole + Nicotinate ribonucleotide <=> Niacin + alpha-Ribazole 5'-phosphate + H+  (cytosol)
   Genes: bpsa:BBU_1201

7. (S)-4-Amino-5-oxopentanoate 4,5-aminomutase, EC 5.4.3.8
   L-Glutamate1-semialdehyde <=> 5-Aminolevulinate  (cytosol)
   Genes: hhr:HPSH417_01550

8. 5-Aminolevulinate hydro-lyase(adding 5-aminolevulinate and, EC 4.2.1.24
   2 5-Aminolevulinate => 2 H2O + H+ + Porphobilinogen  (cytosol)
   Genes: hhr:HPSH417_00805

9. (4-[2-carboxyethyl]-3-[carboxymethyl]pyrrol-2-yl)methyltransferase (hydrolysing), EC 2.5.1.61, 4.3.1.8
   4 Porphobilinogen + H2O => Hydroxymethylbilane + 4 NH3  (cytosol)
   Genes: hhp:HPSH112_01485

10. Hydroxymethylbilane hydro-lyase(cyclizing), EC 4.2.1.75
   Hydroxymethylbilane <=> UroporphyrinogenIII + H2O  (cytosol)
   Genes: hps:HPSH_06330

11. Uroporphyrinogen Iii Decarboxylase, EC 4.1.1.37
   4 H+ + UroporphyrinogenIII => 4 CO2 + CoproporphyrinogenIII  (cytosol)
   Genes: hhr:HPSH417_02915

12. Coproporphyrinogen-Iii:S-Adenosyl-L-Methionine Oxidoreductase(Decarboxylating), EC 1.3.98.3, 1.3.99.22
   CoproporphyrinogenIII + 2 S-Adenosyl-L-methionine <=> 2 L-Methionine + ProtoporphyrinogenIX + 2 5'-Deoxyadenosine + 2 CO2  (cytosol)
   Genes: hhr:HPSH417_03220 or heb:U063_0121

13. Ferroxidase, Iron Ii:Oxygen Oxidoreductase, EC 1.16.3.1
   O2 + 4 H+ + 4 Fe2+ <=> 4 fe3 + 2 H2O  (cytosol)
   Genes: saci:Sinac_7157

14. RXN-10642, EC 4.1.1.37
   UroporphyrinogenI + 4 H+ => CoproporphyrinogenI + 4 CO2  (cytosol)
   Genes: hhr:HPSH417_02915

Genes: hhr:HPSH417_03220, heb:U063_0121, abri:DFR85_08545, bro:BRAD285_5759, hhp:HPSH112_01485, hhr:HPSH417_05085, pth:PTH_0951, fpra:CG447_11805, kal:KALB_1452, bpsa:BBU_1201, hhr:HPSH417_01550, hhr:HPSH417_00805, hps:HPSH_06330, saci:Sinac_7157, hhr:HPSH417_02915